Phenylalanine, tyrosine and tryptophan biosynthesis in an organism or community that the file does not name
Subsystem of . (ModelSEED/MicrobiomeNotebooks), a genome-scale metabolic model of an organism or community that the file does not name. It holds 19 reactions and 17 genes.
The model file names no subsystems; reactions are grouped by the subsystem or pathway that their identifiers have in BiGG, VMH, KEGG or MetaCyc, so a group may be only a fragment of its pathway.

reaction | equation | compartment | EC | gene rule | PMID
rxn01739_c0: ATP:shikimate 3-phosphotransferase | ATP + Shikimate → ADP + H+ + 3-phosphoshikimate | cytosol | 2.7.1.71 | HPMDBE_16580 | -
rxn02476_c0: Phosphoenolpyruvate:3-phosphoshikimate 5-O-(1-carboxyvinyl)-transferase | Phosphoenolpyruvate + 3-phosphoshikimate ⇌ Phosphate + 5-O--1-Carboxyvinyl-3-phosphoshikimate | cytosol | 2.5.1.19 | HPMDBE_18245 | -
rxn01255_c0: 5-O-(1-Carboxyvinyl)-3-phosphoshikimate phosphate-lyase (chorismate-forming) | 5-O--1-Carboxyvinyl-3-phosphoshikimate → Phosphate + Chorismate | cytosol | 4.2.3.5 | HPMDBE_12130 | -
rxn00727_c0: Chorismate pyruvate-lyase (amino-accepting) | L-Glutamine + Chorismate → Pyruvate + L-Glutamate + H+ + Anthranilate | cytosol | 4.1.3.27 | HPMDBE_03910 and HPMDBE_03905 | -
rxn00791_c0: N-(5-Phospho-D-ribosyl)anthranilate:pyrophosphate phosphoribosyl-transferase | Anthranilate + PRPP → PPi + H+ + N-5-phosphoribosyl-anthranilate | cytosol | 2.4.2.18 | HPMDBE_03900 | -
rxn02508_c0: N-(5-Phospho-beta-D-ribosyl)anthranilate ketol-isomerase | N-5-phosphoribosyl-anthranilate ⇌ 1-(2-carboxyphenylamino)-1-deoxyribulose 5-phosphate | cytosol | 5.3.1.24 | HPMDBE_03890 | -
rxn02507_c0: 1-(2-Carboxyphenylamino)-1-deoxy-D-ribulose-5-phosphate carboxy-lyase(cyclizing) | H+ + 1-(2-carboxyphenylamino)-1-deoxyribulose 5-phosphate → H2O + CO2 + Indoleglycerol phosphate | cytosol | 4.1.1.48 | HPMDBE_03895 | -
rxn01682_c0: (1S,2R)-1-C-(indol-3-yl)glycerol 3-phosphate D-glyceraldehyde-3-phosphate-lyase | Indoleglycerol phosphate ⇌ Glyceraldehyde3-phosphate + indol | cytosol | 4.1.2.8, 4.2.1.20 | HPMDBE_03885 and HPMDBE_03915 | -
rxn00474_c0: L-serine hydro-lyase (adding indole; L-tryptophan-forming) | L-Serine + indol → H2O + L-Tryptophan | cytosol | 4.2.1.122, 4.2.1.20 | HPMDBE_03885 and HPMDBE_03915 | -
rxn01256_c0: Chorismate pyruvatemutase | Chorismate → Prephenate | cytosol | 5.4.99.5 | HPMDBE_07925 or HPMDBE_07935 | -
rxn01268_c0: Prephenate:NAD+ oxidoreductase(decarboxylating) | NAD + Prephenate → NADH + CO2 + p-hydroxyphenylpyruvate | cytosol | 1.3.1.12 | HPMDBE_07940 or HPMDBE_18245 | -
rxn01269_c0: Prephenate:NADP+ oxidoreductase(decarboxylating) | NADP + Prephenate → NADPH + CO2 + p-hydroxyphenylpyruvate | cytosol | 1.3.1.13 | HPMDBE_07940 | -
rxn01000_c0: prephenate hydro-lyase (decarboxylating; phenylpyruvate-forming) | H+ + Prephenate → H2O + CO2 + Phenylpyruvate | cytosol | 4.2.1.51, 4.2.1.91 | HPMDBE_07925 or HPMDBE_07935 | -
rxn01270_c0: L-arogenate:2-oxoglutarate aminotransferase | Oxaloacetate + Pretyrosine ⇌ L-Aspartate + Prephenate | cytosol | 2.6.1.57, 2.6.1.78 | HPMDBE_07930 | -
rxn00726_c0: chorismate pyruvate-lyase (amino-accepting; anthranilate-forming) | NH3 + Chorismate → H2O + Pyruvate + H+ + Anthranilate | cytosol | 4.1.3.27 | HPMDBE_03910 and HPMDBE_03905 | -
rxn01740_c0: Shikimate:NADP+ 3-oxidoreductase | NADP + Shikimate ⇌ NADPH + H+ + 3-Dehydroshikimate | cytosol | 1.1.1.25, 1.1.1.282 | HPMDBE_11490 or HPMDBE_11490 | -
rxn01332_c0: Phosphoenolpyruvate:D-erythrose-4-phosphate C-(1-carboxyvinyl)transferase (phosphate hydrolysing, 2-carboxy-2-oxoethyl-forming) | H2O + Phosphoenolpyruvate + D-Erythrose4-phosphate → Phosphate + DAHP | cytosol | 2.5.1.54, 4.1.2.15 | HPMDBE_07935 | -
rxn02212_c0: 2-Dehydro-3-deoxy-D-arabino-heptonate 7-phosphate phosphate-lyase (cyclyzing) | DAHP → Phosphate + 5-Dehydroquinate | cytosol | 4.2.3.4 | HPMDBE_14990 | -
rxn02213_c0: 3-Dehydroquinate hydro-lyase | 5-Dehydroquinate → H2O + 3-Dehydroshikimate | cytosol | 4.2.1.10 | HPMDBE_18810 | -